Pyrimidine metabolism in an organism or community that the file does not name
Subsystem of 709_or_mb1_mdr_rdr_dp_mb2_lib_bz_fix (JorgeAEP/JorgeEspejel_MasterThesis), a genome-scale metabolic model of an organism or community that the file does not name. It holds 7 reactions and 6 genes.
The model file names no subsystems; reactions are grouped by the subsystem or pathway that their identifiers have in BiGG, VMH, KEGG or MetaCyc, so a group may be only a fragment of its pathway.

1. DCMP deaminase, EC 3.5.4.12
   DCMP + H2O + H+ → DUMP + Ammonium  (cytosol)
   Genes: BFONLB_07111
   Rhea 22924, 22925; KEGG R01663; MetaNetX MNXR97185

2. Pyrimidine-nucleoside phosphorylase (cytosine), EC 2.4.2.2
   Cytosine + Alpha-D-Ribose 1-phosphate ⇌ Cytidine + Phosphate  (cytosol)
   Genes: BFONLB_04034
   KEGG R02296; MetaNetX MNXR103376

3. ITP:cytidine 5'-phosphotransferase, EC 2.7.1.48
   Cytidine + ITP → CMP + H+ + IDP  (cytosol)
   Genes: BFONLB_02858 or BFONLB_07056
   KEGG R00962; MetaNetX MNXR100885

4. Pyruvate kinase(5), EC 2.7.1.40
   H+ + IDP + Phosphoenolpyruvate → ITP + Pyruvate  (cytosol)
   Genes: BFONLB_02595
   KEGG R00724; MetaNetX MNXR103374

5. Uridine kinase (ITP:Uridine), EC 2.7.1.48
   ITP + Uridine → H+ + IDP + UMP  (cytosol)
   Genes: BFONLB_02858 or BFONLB_07056
   KEGG R00970; MetaNetX MNXR105164

6. RNTR3_2
   CTP + Reduced FMN → DCTP + FMN + H2O  (cytosol)
   Genes: BFONLB_01263

7. RNTR4_2
   Reduced FMN + UTP → DUTP + FMN + H2O  (cytosol)
   Genes: BFONLB_01263

Genes: BFONLB_07111, BFONLB_02858, BFONLB_07056, BFONLB_02595, BFONLB_04034, BFONLB_01263